Cardiolipin Biosynthesis CL(i-13:0/14:0/15:0/24:0) (SMP0231302, PW233044)

Organism: Homo sapiens
Category: Metabolite Pathway / Metabolic

Summary
Cardiolipin (CL) is an important component of the inner mitochondrial membrane where it constitutes about 20% of the total lipid composition. It is essential for the optimal function of numerous enzymes that are involved in mitochondrial energy metabolism (Wikipedia). Cardiolipin biosynthesis occurs mainly in the mitochondria, but there also exists an alternative synthesis route for CDP-diacylglycerol that takes place in the endoplasmic reticulum. This second route may supplement this pathway. All membrane-localized enzymes are coloured dark green in the image. First, dihydroxyacetone phosphate (or glycerone phosphate) from glycolysis is used by the cytosolic enzyme glycerol-3-phosphate dehydrogenase [NAD(+)] to synthesize sn-glycerol 3-phosphate. Second, the mitochondrial outer membrane enzyme glycerol-3-phosphate acyltransferase esterifies an acyl-group to the sn-1 position of sn-glycerol 3-phosphate to form 1-acyl-sn-glycerol 3-phosphate (lysophosphatidic acid or LPA). Third, the enzyme 1-acyl-sn-glycerol-3-phosphate acyltransferase converts LPA into phosphatidic acid (PA or 1,2-diacyl-sn-glycerol 3-phosphate) by esterifying an acyl-group to the sn-2 position of the glycerol backbone. PA is then transferred to the inner mitochondrial membrane to continue cardiolipin synthesis. Fourth, magnesium-dependent phosphatidate cytidylyltransferase catalyzes the conversion of PA into CDP-diacylglycerol. Fifth, CDP-diacylglycerol--glycerol-3-phosphate 3-phosphatidyltransferase synthesizes phosphatidylglycerophosphate (PGP). Sixth, phosphatidylglycerophosphatase and protein-tyrosine phosphatase dephosphorylates PGP to form phosphatidylglycerol (PG). Last, cardiolipin synthase catalyzes the synthesis of cardiolipin by transferring a phosphatidyl group from a second CDP-diacylglycerol to PG. It requires a divalent metal cation cofactor.

Reactions among these elements
1. Dihydroxyacetone phosphate + NADH => Glycerol 3-phosphate + NAD; catalysed by Glycerol-3-phosphate dehydrogenase [NAD(+)], cytoplasmic (GPD1)
2. Isotridecanoyl-CoA + Glycerol 3-phosphate => Coenzyme A + LysoPA(i-13:0/0:0); catalysed by Glycerol-3-phosphate acyltransferase (GPAM)

Proteins
Glycerol-3-phosphate dehydrogenase [NAD(+)], cytoplasmic (GPD1, P21695); 1-Acyl-sn-glycerol-3-phosphate acyltransferase epsilon (AGPAT5, Q9NUQ2); Phosphatidate cytidylyltransferase 2 (CDS2, O95674); CDP-diacylglycerol--glycerol-3-phosphate 3-phosphatidyltransferase, mitochondrial (PGS1, Q32NB8); Phosphatidylglycerophosphatase and protein-tyrosine phosphatase 1 (PTPMT1, Q8WUK0); Cardiolipin synthase (CRLS1, Q9UJA2); Glycerol-3-phosphate acyltransferase

Genes in the diagram
GPAM

Metabolites
CDP-DG(15:0/24:0); Coenzyme A; Cytidine monophosphate; Cytidine triphosphate; Dihydroxyacetone phosphate; Glycerol 3-phosphate; Hydrogen Ion; Isotridecanoyl-CoA; LysoPA(i-13:0/0:0); NAD; NADH; PG(16:0/16:0); Phosphate; Pyrophosphate; Tetradecanoyl-CoA ; Water

References
PMID 16678169, PMID 21173190, PMID 22409430, PMID 18238778, PMID 16460752, PMID 24549054, PMID 7772607, PMID 14702039, PMID 17974005